Lipoic acid metabolism in Chromohalobacter salexigens (strain DSM 3043 / ATCC BAA-138 / NCIMB 13768)
Subsystem of Path2Models BMID000000141749, a genome-scale metabolic model of Chromohalobacter salexigens (strain DSM 3043 / ATCC BAA-138 / NCIMB 13768). It holds 4 reactions and 2 genes.
The model assigns no subsystems; reactions are grouped by the KEGG pathway of their KEGG reaction, so a group may be only a fragment of its pathway. Arrows are two-way because the pipeline did not curate directions.

reaction | equation | compartment | EC | gene rule | PMID
protein N6-(octanoyl)lysine:sulfur sulfurtransferase | 2 5'-deoxyadenosine + 2 L-methionine zwitterion + a [lipoyl-carrier protein] N6-lipoyl-L-lysine ⇌ 2 S-adenosyl-L-methionine + Protein N6-(octanoyl)lysine + 2 a sulfur acceptor | intracellular | 2.8.1.8 | lipA [Csal_1552] | -
octanoyl-[acp]:protein N6-octanoyltransferase | apoprotein + octanoyl-[acyl-carrier protein] ⇌ Protein N6-(octanoyl)lysine + holo-[acyl-carrier protein] | intracellular | 2.3.1.181 | lipB [Csal_1551] | -
lipoyl-[acp]:protein N6-lipoyltransferase | holo-[acyl-carrier protein] + a [lipoyl-carrier protein] N6-lipoyl-L-lysine ⇌ Lipoyl-[acp] + apoprotein | intracellular | 2.3.1.181 | lipB [Csal_1551] | -
octanoyl-[acp]:sulfur sulfurtransferase | 2 5'-deoxyadenosine + 2 L-methionine zwitterion + Lipoyl-[acp] ⇌ 2 S-adenosyl-L-methionine + 2 a sulfur acceptor + octanoyl-[acyl-carrier protein] | intracellular | 2.8.1.8 | lipA [Csal_1552] | -

Genes: lipA, lipB